Flavonoid, isoflavonoid, and polyphenol metabolism in Helicobacter pylori 2017
Subsystem of AGORA2 Helicobacter pylori 2017, a genome-scale metabolic model of Helicobacter pylori 2017, version 2.01. It holds 13 reactions and 8 genes.
Reactions are grouped by the subsystem they have in other AGORA2 strains.

reaction | equation | compartment | EC | gene rule | PMID
GCNCNR: Gamma-Coniceine reductase | gamma-Coniceine + NADPH ⇌ Coniine + NADP+ | cytoplasm | - | WP_001169421.1 | -
HCCOAHCLT: hydroxycinnamoyl-CoA:anthocyanidin 3,5-diglucoside 5-O-glucoside-6-O-hydroxycinnamoyltransferase | Caffeoyl-CoA + Pelargonidin 3,5-di-beta-D-glucoside ⇌ CoA + H+ + Pelargonidin 3-glucoside 5-caffeoylglucoside | cytoplasm | - | HP2017_RS03240 | -
HCCOAHCMLT: hydroxycinnamoyl-CoA:anthocyanidin 3,5-diglucoside 5-O-glucoside-6-O-hydroxycinnamoyltransferase | Caffeoyl-CoA + Delphinidin 3,5-diglucoside ⇌ CoA + Delphinidin 3-glucoside 5-caffoyl-glucoside + H+ | cytoplasm | - | HP2017_RS03240 | -
HCCOAHCT: hydroxycinnamoyl-CoA:anthocyanidin 3,5-diglucoside 5-O-glucoside-6-O-hydroxycinnamoyltransferase | 4-coumaroyl-CoA(4-) + Pelargonidin 3,5-di-beta-D-glucoside ⇌ Pelargonidin 3-O-beta-D-glucoside 5-O-(6-coumaroyl-beta-D-glucoside) + CoA | cytoplasm | - | HP2017_RS03240 | -
HCLCOAHCT: hydroxycinnamoyl-CoA:anthocyanidin 3,5-diglucoside 5-O-glucoside-6-O-hydroxycinnamoyltransferase | 4-coumaroyl-CoA(4-) + Delphinidin 3,5-diglucoside ⇌ Delphinidin 3-O-beta-D-glucoside 5-O-(6-coumaroyl-beta-D-glucoside) + CoA | cytoplasm | - | HP2017_RS03240 | -
HCMLCOAHCLT: hydroxycinnamoyl-CoA:anthocyanidin 3,5-diglucoside 5-O-glucoside-6-O-hydroxycinnamoyltransferase | Caffeoyl-CoA + Cyanin ⇌ Cyanidin 3-glucoside 5-caffeoylglucoside + CoA + H+ | cytoplasm | - | HP2017_RS03240 | -
HCMLCOAHCT: hydroxycinnamoyl-CoA:anthocyanidin 3,5-diglucoside 5-O-glucoside-6-O-hydroxycinnamoyltransferase | 4-coumaroyl-CoA(4-) + Cyanin ⇌ Cyanidin 3-O-beta-D-glucoside 5-O-(6-coumaroyl-beta-D-glucoside) + CoA | cytoplasm | - | HP2017_RS03240 | -
MCOAMT: Malonyl-CoA:anthranilate N-malonyltransferase | anthranilate + Malonyl-CoA ⇌ CoA + N-Malonylanthranilate | cytoplasm | - | HP2017_RS02965 | -
MDHHTMT: S-adenosyl-L-methionine:16-methoxy-2,3-dihydro-3-hydroxytabersonine N-methyltransferase | 16-Methoxy-2,3-dihydro-3-hydroxytabersonine + S-Adenosyl-L-methionine ⇌ S-Adenosyl-L-homocysteine + Deacetoxyvindoline + H+ | cytoplasm | - | HP2017_RS01935 or WP_000062739.1 | -
SMTHFMT: S-Adenosyl-L-methionine:5,7,4-trihydroxyflavone 4-O-methyltransferase | S-Adenosyl-L-methionine + Apigenin ⇌ Acacetin + S-Adenosyl-L-homocysteine + H+ | cytoplasm | - | HP2017_RS04820 | -
MNDLTOR: (R)-mandelate:NAD+ 2-oxidoreductase | NAD+ + (R)-Mandelate ⇌ Benzoylformate + H+ + NADH | cytoplasm | - | HP2017_RS05600 or WP_000860967.1 | -
RCTRNLOR: (R)-(+)-Citronellal:NAD+ Oxidoreductase | H2O + NAD+ + (R)-(+)-Citronellal ⇌ Citronellate + 2 H+ + NADH | cytoplasm | - | HP2017_RS05600 or WP_000860967.1 | -
SCTRNLOR: (S)-(-)-Citronellal:NAD+ Oxidoreductase | H2O + NAD+ + (S)-3,7-Dimethyloct-6-enal ⇌ Citronellate + 2 H+ + NADH | cytoplasm | - | HP2017_RS05600 or WP_000860967.1 | -